One subsystem of 394935.39 (emmamglass/ProbioticsAndWomensHealth), a genome-scale metabolic model of Chromobacterium haemolyticum: 6 reactions and 7 genes.
The model file names no subsystems; reactions are grouped by the subsystem or pathway that their identifiers have in BiGG, VMH, KEGG or MetaCyc, so a group may be only a fragment of its pathway.
Identifiers like chae:CH06BL_07810 are KEGG genes, often of other species, which seem to stand in for this genome's matching genes.

1. butanal dehydrogenase, EC 1.2.1.10, 1.2.1.57, 1.2.1.87
   Butanal + NAD + CoA <=> NADH + H+ + Butyryl-CoA  (cytosol)
   Genes: chae:CH06BL_07810 or crz:D1345_11520 or acit:HPK19_02425

2. Acetoacetate:CoA ligase (AMP-forming), EC 6.2.1.16
   ATP + CoA + Acetoacetate => PPi + AMP + H+ + Acetoacetyl-CoA  (cytosol)
   Genes: chae:CH06BL_11920

3. (S,S)-Butane-2,3-diol:NAD+ oxidoreductase, EC 1.1.1.76
   (S,S)-2,3-Butanediol + NAD <=> NADH + H+ + ACTN  (cytosol)
   Genes: bct:GEM_4104 or pkc:PKB_2446

4. Acetoin:NAD+ oxidoreductase, EC 1.1.1.-, 1.1.1.304, 1.1.1.5
   ACTN + NAD <=> DTYL + NADH + H+  (cytosol)
   Genes: bct:GEM_4104 or pkc:PKB_2446

5. (R)-Acetoin:NAD+ oxidoreductase, EC 1.1.1.303
   (-)-acetoin + NAD <=> NADH + H+ + DTYL  (cytosol)
   Genes: magq:MGMAQ_3692

6. (R,R)-Butane-2,3-diol:NAD+ oxidoreductase, EC 1.1.1.4
   BDOH + NAD <=> NADH + H+ + ACTN  (cytosol)
   Genes: magq:MGMAQ_3692

Subsystem: Butanoate metabolism